paralleltestYl (jdtibochab/sensitivityAnalysis): Thioredoxin
Organism: Yarrowia lipolytica CLIB122
3 reactions and 5 genes.

reaction | equation | compartment | EC | gene rule | PMID
hydrogen peroxide reductase (thioredoxin) | Hydrogen peroxide + Reduced thioredoxin → 2 H2O + Oxidized thioredoxin | cytosol | - | YALI0B15125g and YALI0F01496g | -
hydrogen peroxide reductase (thioredoxin) | Hydrogen peroxide + Reduced thioredoxin → 2 H2O + Oxidized thioredoxin | mitochondrion | - | (YALI0F08195g and YALI0F01496g) or (YALI0E23540g) | -
hydrogen peroxide reductase (thioredoxin) | Hydrogen peroxide + Reduced thioredoxin → 2 H2O + Oxidized thioredoxin | peroxisome | - | YALI0E25091g and YALI0F01496g | -